Acarbose and validamycin biosynthesis - Pseudomonas sp. HS6
KEGG pathway pshs00525
Organism: Pseudomonas sp. HS6 (Prokaryotes > Bacteria > other Gammaproteobacteria > Pseudomonas)
The steps and any description are KEGG's general ones. This genome's genes are matched to them by orthology.
Class: Metabolism > Biosynthesis of other secondary metabolites

Reactions
D-Glucose 1-phosphate => dTDP-glucose. dTTP + D-Glucose 1-phosphate <=> Diphosphate + dTDP-glucose (R02328, EC 2.7.7.24). Catalysed by glucose-1-phosphate thymidylyltransferase: rfbA (JJN09_03820), rfbA (JJN09_17655).
dTDP-glucose => dTDP-4-oxo-6-deoxy-D-glucose. dTDP-glucose <=> dTDP-4-oxo-6-deoxy-D-glucose + H2O (R06513, EC 4.2.1.46). Catalysed by dTDP-glucose 4,6-dehydratase: rfbB (JJN09_03825), rfbB (JJN09_17645).
